One subsystem of iCHOv1 (SBRG/bigg_models_data), a genome-scale metabolic model of an organism or community that the file does not name: 50 reactions and 15 genes.

1. RE1582
   proton + NADPH(-4) + O2 + Estrone cytosol => H2O + NADP(-3) + 4-hydroxyestrone  (endoplasmic reticulum)
   Genes: ((100751269) or (100755851) or (100759241) or (100766524)) and (100689241)

2. RE1587, EC 1.14.14.1
   proton + NADPH(-4) + O2 + Estrone cytosol => H2O + NADP(-3) + 2-Hydroxyestrone  (endoplasmic reticulum)
   Genes: ((100751269) or (100755851) or (100759241) or (100754177) or (100766524)) and (100689241)

3. RE1630, EC 2.1.1.6
   2-Hydroxyestrone + S-Adenosyl-L-methionine <=> proton + S-Adenosyl-L-homocysteine + 2-Methoxyestrone  (endoplasmic reticulum)

4. RE1635
   Reduced glutathione + 17beta-estradiol-2,3-quinone <=> 2-hydroxy-17beta-estradiol-4-S-glutathione  (mitochondrion)
   Genes: (100750691) or (100764455) or (100774867)

5. RE1635
   Reduced glutathione + 17beta-estradiol-2,3-quinone <=> 2-hydroxy-17beta-estradiol-4-S-glutathione  (endoplasmic reticulum)
   Genes: (100764249) or (100759236) or (100774867)

6. RE1635
   Reduced glutathione + 17beta-estradiol-2,3-quinone <=> 2-hydroxy-17beta-estradiol-4-S-glutathione  (peroxisome)
   Genes: (100750691) or (100774867)

7. RE1815
   Reduced glutathione + estrone-2,3-quinone <=> 2-hydroxyestrone-1-S-glutathione  (mitochondrion)
   Genes: (100750691) or (100764455) or (100774867)

8. RE1815
   Reduced glutathione + estrone-2,3-quinone <=> 2-hydroxyestrone-1-S-glutathione  (endoplasmic reticulum)
   Genes: (100764249) or (100759236) or (100774867)

9. RE1815
   Reduced glutathione + estrone-2,3-quinone <=> 2-hydroxyestrone-1-S-glutathione  (peroxisome)
   Genes: (100750691) or (100774867)

10. RE1816
   Reduced glutathione + 17beta-estradiol-3,4-quinone <=> 4-hydroxy-17beta-estradiol-2-S-glutathione  (mitochondrion)
   Genes: (100750691) or (100764455) or (100774867)

11. RE1816
   Reduced glutathione + 17beta-estradiol-3,4-quinone <=> 4-hydroxy-17beta-estradiol-2-S-glutathione  (endoplasmic reticulum)
   Genes: (100764249) or (100759236) or (100774867)

12. RE1816
   Reduced glutathione + 17beta-estradiol-3,4-quinone <=> 4-hydroxy-17beta-estradiol-2-S-glutathione  (peroxisome)
   Genes: (100750691) or (100774867)

13. RE1817
   Reduced glutathione + estrone-3,4-quinone <=> 4-hydroxyestrone-2-S-glutathione  (mitochondrion)
   Genes: (100750691) or (100764455) or (100774867)

14. RE1817
   Reduced glutathione + estrone-3,4-quinone <=> 4-hydroxyestrone-2-S-glutathione  (endoplasmic reticulum)
   Genes: (100764249) or (100759236) or (100774867)

15. RE1817
   Reduced glutathione + estrone-3,4-quinone <=> 4-hydroxyestrone-2-S-glutathione  (peroxisome)
   Genes: (100750691) or (100774867)

16. RE2235, EC 1.14.13.-, 1.14.14.1
   proton + NADPH(-4) + O2 + Estrone cytosol => H2O + NADP(-3) + 16alpha-Hydroxyestrone  (endoplasmic reticulum)
   Genes: ((100751269) or (100754177) or (100766524)) and (100689241)

17. RE2318
   Reduced glutathione + 17beta-estradiol-2,3-quinone <=> 2-hydroxy-17beta-estradiol-1-S-glutathione  (mitochondrion)
   Genes: (100750691) or (100764455) or (100774867)

18. RE2318
   Reduced glutathione + 17beta-estradiol-2,3-quinone <=> 2-hydroxy-17beta-estradiol-1-S-glutathione  (endoplasmic reticulum)
   Genes: (100764249) or (100759236) or (100774867)

19. RE2318
   Reduced glutathione + 17beta-estradiol-2,3-quinone <=> 2-hydroxy-17beta-estradiol-1-S-glutathione  (peroxisome)
   Genes: (100750691) or (100774867)

20. RE2319
   Reduced glutathione + estrone-2,3-quinone <=> 2-hydroxyestrone-4-S-glutathione  (mitochondrion)
   Genes: (100750691) or (100764455) or (100774867)

21. RE2319
   Reduced glutathione + estrone-2,3-quinone <=> 2-hydroxyestrone-4-S-glutathione  (endoplasmic reticulum)
   Genes: (100764249) or (100759236) or (100774867)

22. RE2319
   Reduced glutathione + estrone-2,3-quinone <=> 2-hydroxyestrone-4-S-glutathione  (peroxisome)
   Genes: (100750691) or (100774867)

23. RE3013, EC 1.14.14.1
   proton + NADPH(-4) + O2 + Estradiol c => H2O + NADP(-3) + 2-Hydroxyestradiol-17beta  (endoplasmic reticulum)
   Genes: ((100751269) or (100755851) or (100759241) or (100763166) or (100771066) or (100766524)) and (100689241)

24. RE3111
   proton + NAD(1-) + Androst-5-ene-3beta,17beta-diol <=> NADH(2-) + 17beta-hydroxy-5alpha-androstan-3-one  (mitochondrion)
   Genes: (103163008) or (100770922)

25. RE3111
   proton + NAD(1-) + Androst-5-ene-3beta,17beta-diol <=> NADH(2-) + 17beta-hydroxy-5alpha-androstan-3-one  (endoplasmic reticulum)
   Genes: (103163008) or (100770922)

26. RE1582
   proton + O2 + Estrone cytosol + NADPH(-4) => H2O + 4-hydroxyestrone + NADP(-3)  (lysosome)

27. RE1587, EC 1.14.14.1
   proton + O2 + Estrone cytosol + NADPH(-4) => H2O + NADP(-3) + 2-Hydroxyestrone  (lysosome)

28. RE1699
   3 O2 + 2 H2O + estrone-2,3-semiquinone => 4 proton + 4 superoxide + estrone-2,3-quinone  (cytosol)

29. RE1815
   Reduced glutathione + estrone-2,3-quinone <=> 2-hydroxyestrone-1-S-glutathione  (cytosol)

30. RE2319
   Reduced glutathione + estrone-2,3-quinone <=> 2-hydroxyestrone-4-S-glutathione  (cytosol)

31. RE1700
   3 O2 + 2 H2O + estrone-3,4-semiquinone => 4 proton + 4 superoxide + estrone-3,4-quinone  (cytosol)

32. RE1817
   Reduced glutathione + estrone-3,4-quinone <=> 4-hydroxyestrone-2-S-glutathione  (cytosol)

33. RE1701
   3 O2 + 2 H2O + 17beta-estradiol-2,3-semiquinone => 4 proton + 4 superoxide + 17beta-estradiol-2,3-quinone  (cytosol)

34. RE1635
   Reduced glutathione + 17beta-estradiol-2,3-quinone <=> 2-hydroxy-17beta-estradiol-4-S-glutathione  (cytosol)

35. RE2318
   Reduced glutathione + 17beta-estradiol-2,3-quinone <=> 2-hydroxy-17beta-estradiol-1-S-glutathione  (cytosol)

36. RE1702
   3 O2 + 2 H2O + 17beta-estradiol-3,4-semiquinone => 4 proton + 4 superoxide + 17beta-estradiol-3,4-quinone  (cytosol)

37. RE1816
   Reduced glutathione + 17beta-estradiol-3,4-quinone <=> 4-hydroxy-17beta-estradiol-2-S-glutathione  (cytosol)

38. RE3111
   NAD(1-) + proton + Androst-5-ene-3beta,17beta-diol <=> NADH(2-) + 17beta-hydroxy-5alpha-androstan-3-one  (cytosol)

39. RE3108
   NADP(-3) + 5alpha-androstane-3alpha,17beta-diol <=> proton + NADPH(-4) + 17beta-hydroxy-5alpha-androstan-3-one  (cytosol)

40. RE1632
   O2 + proton + NADPH(-4) + Estradiol c => NADP(-3) + H2O + 4,17 dihydroxy estradiol  (cytosol)

41. RE1628
   S-Adenosyl-L-methionine + 4,17 dihydroxy estradiol <=> proton + S-Adenosyl-L-homocysteine + 4-methoxy-17beta-estradiol  (cytosol)

42. RE1627
   S-Adenosyl-L-methionine + 2-Hydroxyestradiol-17beta <=> proton + S-Adenosyl-L-homocysteine + 2-hydroxy-3-methoxy-17beta-estradiol  (cytosol)

43. RE1629
   S-Adenosyl-L-methionine + 4-hydroxyestrone <=> proton + S-Adenosyl-L-homocysteine + 4-methoxyestrone  (cytosol)

44. RE1630, EC 2.1.1.6
   S-Adenosyl-L-methionine + 2-Hydroxyestrone <=> proton + S-Adenosyl-L-homocysteine + 2-Methoxyestrone  (cytosol)

45. RE1631
   S-Adenosyl-L-methionine + 2-Hydroxyestrone <=> proton + S-Adenosyl-L-homocysteine + 2-hydroxy-3-methoxyestrone  (cytosol)

46. RE2386, EC 2.1.1.6
   S-Adenosyl-L-methionine + 2-Hydroxyestradiol-17beta <=> proton + S-Adenosyl-L-homocysteine + 2-Methoxyestradiol-17beta  (cytosol)

47. RE1582
   O2 + proton + NADPH(-4) + Estrone cytosol => NADP(-3) + H2O + 4-hydroxyestrone  (cytosol)

48. RE1587, EC 1.14.14.1
   O2 + proton + NADPH(-4) + Estrone cytosol => NADP(-3) + H2O + 2-Hydroxyestrone  (cytosol)

49. RE2235, EC 1.14.13.-, 1.14.14.1
   O2 + proton + NADPH(-4) + Estrone cytosol => NADP(-3) + H2O + 16alpha-Hydroxyestrone  (cytosol)

50. RE3013, EC 1.14.14.1
   O2 + proton + NADPH(-4) + Estradiol c => NADP(-3) + H2O + 2-Hydroxyestradiol-17beta  (cytosol)

Genes: 100751269, 100755851, 100759241, 100766524, 100689241, 100754177, 100750691, 100764455, 100774867, 100764249, 100759236, 100763166, 100771066, 103163008, 100770922

Subsystem: ANDROGEN AND ESTROGEN SYNTHESIS AND METABOLISM